One subsystem of AGORA2 Cutibacterium acnes SK182, a genome-scale metabolic model of Cutibacterium acnes SK182, version 2.01: 3 reactions and 5 genes.

reaction | equation | compartment | EC | gene rule | PMID
CDP-3,6-dideoxy-D-glucose 2-epimerase | CDP-3,6-dideoxy-D-glucose ⇌ CDP-3,6-dideoxy-D-mannose | cytosol | - | HMPREF9205_RS03635 | -
Glucose-1-Phosphate Thymidylyltransferase | dTTP + D-Glucose 1-phosphate + H+ → dTDP-glucose(2-) + Diphosphate | cytosol | 2.7.7.24 | WP_002515732.1 or HMPREF9205_RS02680 | -
ATP:D-ribose-5-phosphate 1-phosphotransferase | ATP + alpha-D-Ribose 5-phosphate ⇌ ADP + H+ + D-Ribose 1,5-bisphosphate | cytosol | - | HMPREF9205_RS07915 or WP_002518996.1 | -

Subsystem: Nucleotide sugar metabolism